iECBD_1354 (pascalaldo/bigg_models_data): Exchange and demand reactions
Organism: an organism or community that the file does not name
219 reactions.

Boundary reactions, cytosol, leaves the system: p-Cresol; Aminoacetaldehyde; (2R,4S)-2-methyl-2,3,3,4-tetrahydroxytetrahydrofuran; Oxamate.
Boundary reactions, extracellular space, leaves the system: (R)-Propane-1,2-diol; (S)-Propane-1,2-diol; 1,4-alpha-D-glucan; 2',3'-Cyclic AMP; 2',3'-Cyclic CMP; 2',3'-Cyclic GMP; 2',3'-Cyclic UMP; 2,3-diaminopropionate; meso-2,6-Diaminoheptanedioate; 3,4-Dihydroxyphenylacetaldehyde; 3'-AMP; 3'-cmp; 3'-GMP; 3-hydroxycinnamic acid; 3-Hydroxypropanoate; 3-(3-hydroxy-phenyl)propionate; 3'-UMP; 5-Dehydro-D-gluconate; 5-Methylthio-D-ribose; L-alanine-D-glutamate; L-alanine-D-glutamate-meso-2,6-diaminoheptanedioate; L-alanine-D-glutamate-meso-2,6-diaminoheptanedioate-D-alanine; L-alanine-L-glutamate; N-Acetyl-D-galactosamine 1-phosphate; N-Acetyl-D-glucosamine 1-phosphate; N-Acetylmuramate; 4-Amino-4-deoxy-L-arabinose modified core oligosaccharide lipid A; O-Acetyl-L-serine; silver; Agmatine; beta-Alanine; D-Alanine; L-Alanine; D-Allose; N-Acetyl-D-glucosamine(anhydrous)N-Acetylmuramic acid; L-Arabinose; aerobactin minus Fe3; Aerobactin; L-Arginine; L-Ascorbate; L-Asparagine; L-Aspartate; Chloramphenicol; core oligosaccharide lipid A; core oligosaccharide lipid A diphosphate; coprogen; coprogen unloaded (no Fe(III)); D-Carnitine; Cu+; Hydrogen cyanide; D-Cysteine; L-Cysteine; Deoxyadenosine; dAMP; Decanoate (n-C10:0); dCMP; dGMP; Dihydroxyacetone; dIMP; doxorubicin; dUMP; (enterobacterial common antigen)x4 core oligosaccharide lipid A; phosphoethanolamine KDO(2)-lipid (A); Enterochelin; D-Fructose 6-phosphate; Fe(III)dicitrate; ferric 2,3-dihydroxybenzoylserine; Fe(III)hydroxamate; Fe(III)hydoxamate, unloaded; Ferrichrome minus Fe(III); Fe-enterobactin; ferroxamine; ferroxamine minus Fe(3); fructoselysine; L-Fucose; fusidic acid; D-Glucose 1-phosphate; sn-Glycero-3-phosphocholine; sn-Glycero-3-phosphoethanolamine; Glycerophosphoglycerol; sn-Glycero-3-phospho-1-inositol; Glycerophosphoserine; beta D-Galactose; alpha-D-Galactose 1-phosphate; D-Galactarate; D-Galactonate; L-Galactonate; D-Glucosamine 6-phosphate; GDP; D-Glucuronate 1-phosphate; L-Glutamine; L-Glutamate; D-Glyceraldehyde; (R)-Glycerate; Glycerol 2-phosphate; GMP; hepta-acylated core oligosaccharide lipid A (E. coli); hepta-acylated KDO(2)-lipid (A); Hexadecenoate (n-C16:1); L-Histidine; L-Homoserine; Hexanoate (n-C6:0); L-Idonate; L-Isoleucine; IMP; KDO(2)-lipid IV(A); D-Lactate; L-Lactate; L-Leucine; KDO(2)-lipid (A); cold adapted KDO(2)-lipid (A); Lipoate; L-Lysine; L-Lyxose; D-Malate; L-Malate; Maltopentaose; Maltotetraose; 2(alpha-D-Mannosyl)-D-glycerate; D-Methionine; L-Methionine; L-methionine-R-sulfoxide; L-Methionine Sulfoxide; minocycline; myo-Inositol hexakisphosphate; S-Methyl-L-methionine; novobiocin; (O16 antigen)x4 core oligosaccharide lipid A; Superoxide anion; octanoate (n-C8:0); Phenylacetaldehyde; L-Phenylalanine; (R)-Pantothenate; L-Proline; L-Prolinylglycine; psicoselysine; O-Phospho-L-serine; Quinate; alpha-D-Ribose 5-phosphate; rifampin; D-Ribose; D-Sorbitol; D-Serine; L-Serine; sulfur dioxide; D-tartrate; L-tartrate; Thiocyanate; L-Threonine; L-Threonine O-3-phosphate.
Boundary reactions, extracellular space, leaves the system: L-Tryptophan; tetradecenoate (n-C14:1); tetracycline; L-Tyrosine; Phosphotyrosine; UDP-N-acetyl-D-glucosamine; UDP-N-acetyl-D-galactosamine; UDPglucose; UDPgalactose; UDP-D-glucuronate; UMP; L-Valine; Xanthosine 5'-phosphate; D-Xylose; L-Xylulose; Ferrioxamine-B-fe; Ferrioxamine-B; tricarballylate; Trithionate; 4-Hydroxy-L-threonine; Ferrioxamine-E-fe; Ferrioxamine-E; 2-3-dihydroxybenzoylserine trimer; Salmochelin-S4; Salmochelin-S2-Fe-III; L-Cystine; 2-3-dihydroxybenzoylserine trimer-Fe-III; Salmochelin-S4-Fe-III; D-Glycerate-2-phosphate; Formamide; Membrane LPS mixture; Salmochelin-SX; 2-Aminoethylphosphonate; Isocitrate; Phosphoenolpyruvate; O-antigen-x20-core-oligosaccharide-lipid-A; residual-atoms-of-reaction-DMBZIDSYN; Undecaprenyl diphosphate galactose-rhamnose-mannose-abequose-acetyl; Salmochelin-S2; N-Ribosylnicotinamide; Aminoimidazole-riboside; 1-deoxy-D-xylulose; 3-Phospho-D-glycerate; Ferrioxamine-G-fe; Undecaprenyl diphosphate galactose-rhamnose-mannose-abequose; D-Tagatose; L-gulonate; Ferrioxamine-G; Ribitol; D-Arabitol; Iron; KO-KDO-LIPID A; 3 Hydroxyphenylacetic acid; 3 Nitrotyramine; 6 Aminopenicillanic acid; 4 Hydroxyphenylacetic acid; Penicillin G; O6 antigen x4 core oligosaccharide lipid A; D-Arabinose; 4-Hydroxyphenylacetate.
Boundary reactions, extracellular space, both ways: D-Glucose; selenite; tungstate.
Boundary reactions, extracellular space, closed by default: Chitobiose.
Boundary reactions, periplasm, leaves the system: 2 3 2'3' Tetrakis beta hydroxymyristoyl D glucosaminyl 1 6 beta D glucosamine 1 4' bisphosphate.